One subsystem of AGORA2 Bacillus thuringiensis serovar berliner ATCC 10792, a genome-scale metabolic model of Bacillus thuringiensis serovar berliner ATCC 10792, version 2.01: 21 reactions and 16 genes.

- 2 ATP + L-glutamine + H2O + Bicarbonate -> 2 ADP + Carbamoyl phosphate + L-glutamate + 2 H+ + phosphate in the cytosol. Carbamoyl-Phosphate Synthase (Glutamine-Hydrolysing) (EC 6.3.5.5), encoded by 527031.3.5563_4.peg or 527031.3.5564_1.peg.
- L-aspartate + Carbamoyl phosphate -> N-Carbamoyl-L-aspartate + H+ + phosphate in the cytosol. aspartate carbamoyltransferase (EC 2.1.3.2), encoded by 527031.3.5561_5.peg.
- (S)-dihydroorotate + H2O <-> N-Carbamoyl-L-aspartate + H+ in the cytosol. Dihydroorotase (EC 3.5.2.3), encoded by 527031.3.5562_6.peg.
- ATP + L-glutamine + H2O + UTP -> ADP + CTP + L-glutamate + 2 H+ + phosphate in the cytosol. CTP Synthase (Glutamine) (EC 6.3.4.2), encoded by 527031.3.731_19.peg.
- Orotate + 5-Phospho-alpha-D-ribose 1-diphosphate -> Orotidine 5-phosphate + Diphosphate in the cytosol. Orotidine-5-phosphate pyrophosphate phosphoribosyltransferase (EC 2.4.2.10), encoded by 527031.3.5568_13.peg.
- H+ + Orotidine 5-phosphate -> CO2 + UMP in the cytosol. Orotidine-5-Phosphate Decarboxylase (EC 4.1.1.23), encoded by 527031.3.5567_14.peg.
- ATP + Uridine -> ADP + H+ + UMP in the cytosol. Uridine Kinase (ATP:Uridine) (EC 2.7.1.213, 2.7.1.48), encoded by udk or (BTHUR0008_RS13900 or BTHUR0008_RS15205).
- Cytidine + dCTP -> CMP + dCDP + H+ in the cytosol. cytidine kinase (dCTP:Cytidine) (EC 2.7.1.48), encoded by udk.
- Cytidine + dUTP -> CMP + dUDP + H+ in the cytosol. cytidine kinase (dUTP:Cytidine) (EC 2.7.1.48), encoded by udk.
- Cytidine + dATP -> CMP + dADP + H+ in the cytosol. cytidine kinase (dATP:Cytidine) (EC 2.7.1.48), encoded by udk.
- Cytidine + dGTP -> CMP + dGDP + H+ in the cytosol. cytidine kinase (dGTP:Cytidine) (EC 2.7.1.48), encoded by udk.
- Cytidine + dTTP -> CMP + dTDP + H+ in the cytosol. cytidine kinase (dTTP:Cytidine) (EC 2.7.1.48), encoded by udk.
- GTP + Uridine -> GDP + H+ + UMP in the cytosol. uridine kinase (GTP:Uridine) (EC 2.7.1.48), encoded by udk or (BTHUR0008_RS15205 or BTHUR0008_RS13900).
- ITP(3-) + Uridine -> H+ + IDP(3-) + UMP in the cytosol. uridine kinase (ITP:Uridine) (EC 2.7.1.48), encoded by udk or (BTHUR0008_RS15205 or BTHUR0008_RS13900).
- Uridine + UTP -> H+ + UDP + UMP in the cytosol. uridine kinase (UTP:Uridine) (EC 2.7.1.48), encoded by udk.
- dCTP + Uridine -> dCDP + H+ + UMP in the cytosol. uridine kinase (dCTP:Uridine) (EC 2.7.1.48), encoded by udk.
- dUTP + Uridine -> dUDP + H+ + UMP in the cytosol. uridine kinase (dUTP:Uridine) (EC 2.7.1.48), encoded by udk.
- dATP + Uridine -> dADP + H+ + UMP in the cytosol. uridine kinase (dATP:Uridine) (EC 2.7.1.48), encoded by udk.
- dGTP + Uridine -> dGDP + H+ + UMP in the cytosol. uridine kinase (dGTP:Uridine) (EC 2.7.1.48), encoded by udk.
- dTTP + Uridine -> dTDP + H+ + UMP in the cytosol. uridine kinase (dTTP:Uridine) (EC 2.7.1.48), encoded by udk.
- alpha-D-Ribose 5-phosphate + uracil <-> H2O + Pseudouridine 5-phosphate in the cytosol. yUMP synthetase (EC 4.2.1.70), encoded by ((truA or BTHUR0008_RS21790 or truA) and truB) or (BTHUR0008_RS18285 and rluB and BTHUR0008_RS22580 and unknown genes.

Subsystem: Pyrimidine synthesis